One subsystem of 2702.194 (emmamglass/Gardnerella_Pangenome), a genome-scale metabolic model of Gardnerella vaginalis: 36 reactions and 6 genes.
The model file names no subsystems; reactions are grouped by the subsystem or pathway that their identifiers have in BiGG, VMH, KEGG or MetaCyc, so a group may be only a fragment of its pathway.
Gene identifiers with a prefix, such as gvg:HMPREF0421_20805, appear to be sequence matches in KEGG and can belong to other species.

1. Acyl-Coenzyme A Ligase, EC 6.2.1.3
   Palmitate + ATP + CoA => Palmitoyl-CoA + PPi + AMP + H+  (cytosol)
   Genes: gvg:HMPREF0421_20805 or gvg:HMPREF0421_20952 or gvh:HMPREF9231_0834

2. ACCOACr, EC 6.4.1.2
   ATP + Acetyl-CoA + H2CO3 => Malonyl-CoA + ADP + Phosphate + H+  (cytosol)
   Genes: gvg:HMPREF0421_21230

3. FabD, EC 2.3.1.39, 2.3.1.85, 2.3.1.86
   H+ + Malonyl-CoA + ACP <=> CoA + Malonyl-acyl-carrierprotein-  (cytosol)
   Genes: gvg:HMPREF0421_21228

4. 3-oxoacyl-[acyl-carrier-protein] synthase, EC 2.3.1.179, 2.3.1.180, 2.3.1.41
   Myristoyl-ACP + Malonyl-acyl-carrierprotein- <=> CO2 + 3-oxohexadecanoyl-acp + ACP  (cytosol)
   Genes: gvg:HMPREF0421_21228

5. (3R)-3-Hydroxypalmitoyl-[acyl-carrier-protein]:NADP+ oxidoreductase, EC 1.1.1.100, 2.3.1.85, 2.3.1.86
   R-3-hydroxypalmitoyl-acyl-carrierprotein- + NADP + 2 H+ <=> 3-oxohexadecanoyl-acp + NADPH  (cytosol)
   Genes: gvh:HMPREF9231_0565 or gvg:HMPREF0421_21228

6. Acetoacetyl-[Acyl-Carrier Protein] Synthase, EC 2.3.1.179, 2.3.1.180, 2.3.1.41
   Acetyl-ACP + Malonyl-acyl-carrierprotein- <=> CO2 + Acetoacetyl-ACP + ACP  (cytosol)
   Genes: gvg:HMPREF0421_21228

7. (3R)-3-Hydroxybutanoyl-[acyl-carrier protein]:NADP+ oxidoreductase, EC 1.1.1.100, 2.3.1.85, 2.3.1.86
   (R)-3-Hydroxybutanoyl-[acyl-carrier protein] + NADP <=> Acetoacetyl-ACP + NADPH  (cytosol)
   Genes: gvh:HMPREF9231_0565 or gvg:HMPREF0421_21228

8. 3-Oxoacyl-[Acyl-Carrier-Protein] Synthase Homolog, EC 2.3.1.-, 2.3.1.179, 2.3.1.41
   hexadecanoyl-acp + H+ + Malonyl-acyl-carrierprotein- <=> CO2 + ACP + 3-Oxostearoyl-[acp]  (cytosol)
   Genes: gvg:HMPREF0421_21228

9. Beta-Ketoacyl-Acp Synthetase, EC 2.3.1.179, 2.3.1.180, 2.3.1.41
   Dodecanoyl-ACP + Malonyl-acyl-carrierprotein- <=> CO2 + 3-oxotetradecanoyl-acp + ACP  (cytosol)
   Genes: gvg:HMPREF0421_21228

10. 3-Oxo-Meristoyl-[Acyl-Carrier Protein] Reductase, EC 1.1.1.100, 2.3.1.85, 2.3.1.86
   HMA + NADP <=> 3-oxotetradecanoyl-acp + NADPH  (cytosol)
   Genes: gvh:HMPREF9231_0565 or gvg:HMPREF0421_21228

11. 3-oxo-dodecanoyl-[acyl-carrier protein] synthase, EC 2.3.1.179, 2.3.1.180, 2.3.1.41
   Decanoyl-ACP + Malonyl-acyl-carrierprotein- <=> CO2 + 3-oxododecanoyl-acp + ACP  (cytosol)
   Genes: gvg:HMPREF0421_21228

12. 3-Oxo-Dodecanoyl-[Acyl-Carrier Protein] Reductase, EC 1.1.1.100, 2.3.1.85, 2.3.1.86
   D-3-Hydroxydodecanoyl-[acp] + NADP <=> 3-oxododecanoyl-acp + NADPH  (cytosol)
   Genes: gvh:HMPREF9231_0565 or gvg:HMPREF0421_21228

13. 3-oxo-decanoyl-[acyl-carrier protein] synthase, EC 2.3.1.179, 2.3.1.180, 2.3.1.41
   Octanoyl-ACP + Malonyl-acyl-carrierprotein- <=> CO2 + 3-oxodecanoyl-acp + ACP  (cytosol)
   Genes: gvg:HMPREF0421_21228

14. (3R)-3-Hydroxydecanoyl-[acyl-carrier-protein]:NADP+ oxidoreductase, EC 1.1.1.100, 2.3.1.85, 2.3.1.86
   (R)-3-Hydroxydecanoyl-[acyl-carrier protein] + NADP <=> 3-oxodecanoyl-acp + NADPH + H+  (cytosol)
   Genes: gvh:HMPREF9231_0565 or gvg:HMPREF0421_21228

15. 3-oxoacyl-[acyl-carrier-protein] synthase III, beta-ketoacyl-ACP synthase III / 3-ketoacyl-acyl carrier protein synthase III (KAS III), EC 2.3.1.179, 2.3.1.180, 2.3.1.38
   Acetyl-CoA + ACP <=> CoA + Acetyl-ACP  (cytosol)
   Genes: gvg:HMPREF0421_21228

16. 3-oxo-hexanoyl-[acyl-carrier protein] synthase, EC 2.3.1.179, 2.3.1.180, 2.3.1.41
   Butyryl-ACP + Malonyl-acyl-carrierprotein- <=> CO2 + 3-Oxohexanoyl-[acp] + ACP  (cytosol)
   Genes: gvg:HMPREF0421_21228

17. 3-Hydroxyhexanoyl-[Acyl-Carrier Protein] Reductase, EC 1.1.1.100, 2.3.1.85, 2.3.1.86
   D-3-Hydroxyhexanoyl-[acp] + NADP <=> 3-Oxohexanoyl-[acp] + NADPH  (cytosol)
   Genes: gvh:HMPREF9231_0565 or gvg:HMPREF0421_21228

18. 3-oxo-octanoyl-[acyl-carrier protein] synthase, EC 2.3.1.179, 2.3.1.180, 2.3.1.41
   H+ + Hexanoyl-ACP + Malonyl-acyl-carrierprotein- <=> CO2 + 3-oxooctanoyl-acp + ACP  (cytosol)
   Genes: gvg:HMPREF0421_21228

19. (3R)-3-Hydroxyoctanoyl-[acyl-carrier-protein]:NADP+ oxidoreductase, EC 1.1.1.100, 2.3.1.85, 2.3.1.86
   (R)-3-Hydroxyoctanoyl-[acyl-carrier protein] + NADP <=> 3-oxooctanoyl-acp + NADPH + H+  (cytosol)
   Genes: gvh:HMPREF9231_0565 or gvg:HMPREF0421_21228

20. 3-oxoacyl-[acyl-carrier-protein] reductase, EC 1.1.1.100
   3-Oxostearoyl-[acp] + NADPH + H+ <=> 3-Hydroxystearoyl-[acp] + NADP  (cytosol)
   Genes: gvh:HMPREF9231_0565 or gvg:HMPREF0421_21228

21. 3-Hydroxyacyl-Thioester Dehydratase, EC 4.2.1.-
   3-Hydroxystearoyl-[acp] <=> (2E)-Octadecenoyl-[acp] + H2O  (cytosol)
   Genes: gvg:HMPREF0421_21228

22. Trans-Octadec-2-Enoyl-[Acyl-Carrier-Protein] Reductase, EC 1.3.1.-, 1.3.1.9
   Stearoyl-[acyl-carrier protein] + NAD <=> NADH + H+ + (2E)-Octadecenoyl-[acp]  (cytosol)
   Genes: gvg:HMPREF0421_21228

23. Trans Dodec-2-Enoyl-[Acp] Reductase, EC 1.3.1.9, 2.3.1.86
   Dodecanoyl-ACP + NAD <=> (2E)-Dodecenoyl-[acp] + NADH + 2 H+  (cytosol)
   Genes: gvg:HMPREF0421_21228

24. Fatty-Acid Synthase, EC 2.3.1.85, 2.3.1.86, 4.2.1.58
   D-3-Hydroxydodecanoyl-[acp] <=> H2O + (2E)-Dodecenoyl-[acp]  (cytosol)
   Genes: gvg:HMPREF0421_21228

25. 2enoyl-acp reductase (c10:0), EC 1.3.1.9, 2.3.1.86
   Decanoyl-ACP + NAD <=> (2E)-Decenoyl-[acp] + NADH + 2 H+  (cytosol)
   Genes: gvg:HMPREF0421_21228

26. Fatty-Acid Synthase, EC 2.3.1.85, 2.3.1.86, 4.2.1.58
   (R)-3-Hydroxydecanoyl-[acyl-carrier protein] <=> H2O + H+ + (2E)-Decenoyl-[acp]  (cytosol)
   Genes: gvg:HMPREF0421_21228

27. Fatty-Acid Synthase, EC 2.3.1.85, 2.3.1.86, 4.2.1.58
   (R)-3-Hydroxyoctanoyl-[acyl-carrier protein] <=> (2E)-Octenoyl-[acp] + H2O  (cytosol)
   Genes: gvg:HMPREF0421_21228

28. Trans Oct-2-Enoyl-[Acp] Reductase, EC 1.3.1.9, 2.3.1.86
   Octanoyl-ACP + NAD <=> NADH + H+ + (2E)-Octenoyl-[acp]  (cytosol)
   Genes: gvg:HMPREF0421_21228

29. Fatty-Acid Synthase, EC 2.3.1.85, 2.3.1.86, 4.2.1.59
   HMA <=> (2E)-Tetradecenoyl-[acp] + H2O  (cytosol)
   Genes: gvg:HMPREF0421_21228

30. C-acyltransferase(decarboxylating, oxoacyl- and enoyl-reducing), EC 1.3.1.9, 2.3.1.86
   NAD + Myristoyl-ACP <=> NADH + 2 H+ + (2E)-Tetradecenoyl-[acp]  (cytosol)
   Genes: gvg:HMPREF0421_21228

31. 2enoyl-acp reductase (c16:0), EC 1.3.1.9, 2.3.1.86
   NAD + hexadecanoyl-acp <=> (2E)-Hexadecenoyl-[acp] + NADH + H+  (cytosol)
   Genes: gvg:HMPREF0421_21228

32. Fatty-Acid Synthase, EC 2.3.1.85, 2.3.1.86, 4.2.1.61
   2 H+ + R-3-hydroxypalmitoyl-acyl-carrierprotein- <=> H2O + (2E)-Hexadecenoyl-[acp]  (cytosol)
   Genes: gvg:HMPREF0421_21228

33. Trans Hex-2-Enoyl-[Acp]-Reductase, EC 1.3.1.9, 2.3.1.86
   Hexanoyl-ACP + NAD <=> (2E)-Hexenoyl-[acp] + NADH + H+  (cytosol)
   Genes: gvg:HMPREF0421_21228

34. Fatty-Acid Synthase, EC 2.3.1.85, 2.3.1.86, 4.2.1.58
   D-3-Hydroxyhexanoyl-[acp] <=> H2O + (2E)-Hexenoyl-[acp]  (cytosol)
   Genes: gvg:HMPREF0421_21228

35. 2enoyl-acp reductase (c4:0), EC 1.3.1.9, 2.3.1.86
   Butyryl-ACP + NAD <=> But-2-enoyl-[acyl-carrier protein] + NADH + 2 H+  (cytosol)
   Genes: gvg:HMPREF0421_21228

36. Crotonoyl-[Acyl-Carrier-Protein] Hydratase, EC 4.2.1.58
   (R)-3-Hydroxybutanoyl-[acyl-carrier protein] <=> H2O + But-2-enoyl-[acyl-carrier protein]  (cytosol)
   Genes: gvg:HMPREF0421_21228

Subsystem: Fatty acid biosynthesis